One subsystem of Model Exported from COBRA Toolbox (emilpaulitz/PCM), a genome-scale metabolic model of an organism or community that the file does not name: 4 reactions and 7 genes.

- alpha-D-Glucose 6-phosphate <-> D-Fructose 6-phosphate in the chloroplast. alpha-D-Glucose 6-phosphate ketol-isomerase (EC 5.3.1.9), encoded by ATYo_0_4G31890.
- beta-D-glucose 6-phosphate <-> Glucose 1-phosphate in the chloroplast. Phosphoglucomutase (EC 5.4.2.2), encoded by ATYo_0_5G50690.
- 2 H+, proton + Glucose 1-phosphate <-> D-Glucose 6-phosphate in the chloroplast. alpha-D-glucose 1,6-phosphomutase (EC 5.4.2.2), encoded by ATYo_0_5G50690.
- Adenosine 5-triphosphate + H+, proton + Glucose 1-phosphate -> Diphosphate, Pyrophosphate + ADP-Glucose in the chloroplast. G1P adenylyltransferase (EC 2.7.7.27), encoded by (ATYo_0_1G14560 and ATYo_0_2G21240) or (ATYo_0_1G14560 and ATYo_0_5G26790) or (ATYo_0_2G21240 and ATYo_0_5G47340) or (ATYo_0_5G26790 and ATYo_0_5G47340) or (ATYo_0_1G14560 and At1g27680) or (ATYo_0_5G47340 and At1g27680).

Genes: ATYo_0_4G31890, ATYo_0_5G50690, ATYo_0_1G14560, ATYo_0_2G21240, ATYo_0_5G26790, ATYo_0_5G47340, At1g27680

Subsystem: MetaCyc:starch biosynthesis